Transport reactions in Homo sapiens (part 5 of 22)
Subsystem of Generic genome-scale metabolic model of Homo sapiens (QuantitativeBiology/ai-hackathon-humangem), a genome-scale metabolic model of Homo sapiens. It holds 4018 reactions and 538 genes.

reaction | equation | compartment | EC | gene rule | PMID
MAR05736: transport of isoleucine and leucine (cytosol to extracellular) | isoleucine [cytosol] + leucine [extracellular] + Na+ [extracellular] → isoleucine [extracellular] + leucine [cytosol] + Na+ [cytosol] | several | - | SLC7A6 | 14770309, 14770310
MAR05826: transport of homoserine and isoleucine (cytosol to extracellular) | homoserine [cytosol] + isoleucine [extracellular] + Na+ [extracellular] → homoserine [extracellular] + isoleucine [cytosol] + Na+ [cytosol] | several | - | - | 14770309, 14770310
MAR05751: transport of isoleucine and proline (cytosol to extracellular) | isoleucine [cytosol] + Na+ [extracellular] + proline [extracellular] → isoleucine [extracellular] + Na+ [cytosol] + proline [cytosol] | several | - | - | 14770309, 14770310
MAR05902: transport of isoleucine and lysine (cytosol to extracellular) | isoleucine [extracellular] + lysine [cytosol] + Na+ [extracellular] → isoleucine [cytosol] + lysine [extracellular] + Na+ [cytosol] | several | - | SLC7A6 | 14770309, 14770310
MAR05781: transport of isoleucine and valine (cytosol to extracellular) | isoleucine [cytosol] + Na+ [extracellular] + valine [extracellular] → isoleucine [extracellular] + Na+ [cytosol] + valine [cytosol] | several | - | SLC7A6 | 14770309, 14770310
MAR05904: transport of isoleucine and ornithine (cytosol to extracellular) | isoleucine [extracellular] + Na+ [extracellular] + ornithine [cytosol] → isoleucine [cytosol] + Na+ [cytosol] + ornithine [extracellular] | several | - | SLC7A6 | 14770309, 14770310
MAR05796: transport of isoleucine and threonine (cytosol to extracellular) | isoleucine [cytosol] + Na+ [extracellular] + threonine [extracellular] → isoleucine [extracellular] + Na+ [cytosol] + threonine [cytosol] | several | - | SLC7A6 | 14770309, 14770310
MAR05906: transport of citrulline and isoleucine (cytosol to extracellular) | citrulline [cytosol] + isoleucine [extracellular] + Na+ [extracellular] → citrulline [extracellular] + isoleucine [cytosol] + Na+ [cytosol] | several | - | SLC7A6 | 14770309, 14770310
MAR05983: transport of citrulline and valine (cytosol to extracellular) | citrulline [extracellular] + valine [cytosol] → citrulline [cytosol] + valine [extracellular] | several | - | SLC7A9 and SLC7A6 and SLC3A1 | 14770309, 14770310
MAR06305: transport of citrulline and lysine (cytosol to mitochondria) | citrulline [cytosol] + H+ [cytosol] + lysine [mitochondria] → citrulline [mitochondria] + H+ [mitochondria] + lysine [cytosol] | several | - | SLC25A2 | 14598172
MAR06316: transport of citrulline and histidine (cytosol to mitochondria) | citrulline [mitochondria] + H+ [inner mitochondria] + histidine [cytosol] → citrulline [cytosol] + H+ [mitochondria] + histidine [mitochondria] | several | - | SLC25A2 | 14598172
MAR06315: transport of citrulline and histidine (cytosol to mitochondria) | citrulline [cytosol] + H+ [inner mitochondria] + histidine [mitochondria] → citrulline [mitochondria] + H+ [mitochondria] + histidine [cytosol] | several | - | SLC25A2 | 14598172
MAR06317: transport of citrulline and ornithine (cytosol to mitochondria) | citrulline [mitochondria] + H+ [inner mitochondria] + ornithine [cytosol] → citrulline [cytosol] + H+ [mitochondria] + ornithine [mitochondria] | several | - | SLC25A15 or SLC25A2 | 14598172
MAR06318: transport of citrulline and ornithine (cytosol to mitochondria) | citrulline [cytosol] + H+ [cytosol] + ornithine [mitochondria] → citrulline [mitochondria] + H+ [mitochondria] + ornithine [cytosol] | several | - | SLC25A15 or SLC25A2 | 14598172
MAR06327: transport of citrulline (cytosol to mitochondria) | citrulline [mitochondria] + H+ [inner mitochondria] → citrulline [cytosol] + H+ [mitochondria] | several | - | SLC25A15 or SLC25A2 | 14598172, 8132483
MAR07759: transport of citrulline (cytosol to Golgi apparatus) | citrulline [cytosol] ⇌ citrulline [Golgi apparatus] | several | - | - | -
MAR05839: transport of glutamine and ornithine (cytosol to extracellular) | glutamine [extracellular] + Na+ [extracellular] + ornithine [cytosol] → glutamine [cytosol] + Na+ [cytosol] + ornithine [extracellular] | several | - | SLC7A6 | 14770309, 14770310
MAR05094: transport of ornithine (cytosol to extracellular) | ornithine [extracellular] → ornithine [cytosol] | several | - | SLC7A2 or SLC38A4 or SLC7A1 or SLC7A3 | 14770310, 11004451, 15465786, 16082501, 17466261, 7718542, 10049700, 10072483, 10391915, 10574970, 11311135, 11389679, 11557028, 11564694, 11742812, 11827462, 12117417, 12824232, 14574404, 7690540, 9751058, 9759917, 12883891, 16288981, 1904693, 4424190, 6432599, 9868191
MAR05844: transport of ornithine and serine (cytosol to extracellular) | Na+ [extracellular] + ornithine [cytosol] + serine [extracellular] → Na+ [cytosol] + ornithine [extracellular] + serine [cytosol] | several | - | SLC7A6 | 14770309, 14770310
MAR05942: transport of ornithine and serine (cytosol to extracellular) | ornithine [extracellular] + serine [cytosol] → ornithine [cytosol] + serine [extracellular] | several | - | SLC7A9 and SLC7A6 and SLC3A1 | 14770309, 14770310
MAR05849: transport of methionine and ornithine (cytosol to extracellular) | methionine [extracellular] + Na+ [extracellular] + ornithine [cytosol] → methionine [cytosol] + Na+ [cytosol] + ornithine [extracellular] | several | - | SLC7A6 | 14770309, 14770310
MAR05112: transport of methionine (cytosol to mitochondria) | methionine [cytosol] → methionine [mitochondria] | several | - | - | 911815, 12930836, 16288981
MAR05635: transport of methionine and serine (cytosol to extracellular) | methionine [cytosol] + Na+ [extracellular] + serine [extracellular] → methionine [extracellular] + Na+ [cytosol] + serine [cytosol] | several | - | SLC7A5 | 14770309, 14770310
MAR05650: transport of methionine and serine (cytosol to extracellular) | methionine [extracellular] + Na+ [extracellular] + serine [cytosol] → methionine [cytosol] + Na+ [cytosol] + serine [extracellular] | several | - | SLC7A6 or SLC7A5 | 14770309, 14770310
MAR05666: transport of methionine and tryptophan (cytosol to extracellular) | methionine [cytosol] + Na+ [extracellular] + tryptophan [extracellular] → methionine [extracellular] + Na+ [cytosol] + tryptophan [cytosol] | several | - | SLC7A5 | 14770309, 14770310
MAR05651: transport of methionine and tryptophan (cytosol to extracellular) | methionine [extracellular] + Na+ [extracellular] + tryptophan [cytosol] → methionine [cytosol] + Na+ [cytosol] + tryptophan [extracellular] | several | - | SLC7A5 | 14770309, 14770310
MAR05681: transport of methionine and phenylalanine (cytosol to extracellular) | methionine [cytosol] + Na+ [extracellular] + phenylalanine [extracellular] → methionine [extracellular] + Na+ [cytosol] + phenylalanine [cytosol] | several | - | - | 14770309, 14770310
MAR05652: transport of methionine and phenylalanine (cytosol to extracellular) | methionine [extracellular] + Na+ [extracellular] + phenylalanine [cytosol] → methionine [cytosol] + Na+ [cytosol] + phenylalanine [extracellular] | several | - | SLC7A5 | 14770309, 14770310
MAR05696: transport of methionine and tyrosine (cytosol to extracellular) | methionine [cytosol] + Na+ [extracellular] + tyrosine [extracellular] → methionine [extracellular] + Na+ [cytosol] + tyrosine [cytosol] | several | - | - | 14770309, 14770310
MAR05653: transport of methionine and tyrosine (cytosol to extracellular) | methionine [extracellular] + Na+ [extracellular] + tyrosine [cytosol] → methionine [cytosol] + Na+ [cytosol] + tyrosine [extracellular] | several | - | SLC7A5 | 14770309, 14770310
MAR05726: transport of leucine and methionine (cytosol to extracellular) | leucine [extracellular] + methionine [cytosol] + Na+ [extracellular] → leucine [cytosol] + methionine [extracellular] + Na+ [cytosol] | several | - | SLC7A6 | 14770309, 14770310
MAR05640: transport of leucine and serine (cytosol to extracellular) | leucine [cytosol] + Na+ [extracellular] + serine [extracellular] → leucine [extracellular] + Na+ [cytosol] + serine [cytosol] | several | - | SLC7A5 | 14770309, 14770310
MAR05725: transport of leucine and serine (cytosol to extracellular) | leucine [extracellular] + Na+ [extracellular] + serine [cytosol] → leucine [cytosol] + Na+ [cytosol] + serine [extracellular] | several | - | - | 14770309, 14770310
MAR05655: transport of leucine and methionine (cytosol to extracellular) | leucine [cytosol] + methionine [extracellular] + Na+ [extracellular] → leucine [extracellular] + methionine [cytosol] + Na+ [cytosol] | several | - | SLC7A5 | 14770309, 14770310
MAR05727: transport of leucine and tryptophan (cytosol to extracellular) | leucine [extracellular] + Na+ [extracellular] + tryptophan [cytosol] → leucine [cytosol] + Na+ [cytosol] + tryptophan [extracellular] | several | - | SLC7A6 | 14770309, 14770310
MAR05670: transport of leucine and tryptophan (cytosol to extracellular) | leucine [cytosol] + Na+ [extracellular] + tryptophan [extracellular] → leucine [extracellular] + Na+ [cytosol] + tryptophan [cytosol] | several | - | SLC7A6 or SLC7A5 | 14770309, 14770310
MAR05728: transport of leucine and phenylalanine (cytosol to extracellular) | leucine [extracellular] + Na+ [extracellular] + phenylalanine [cytosol] → leucine [cytosol] + Na+ [cytosol] + phenylalanine [extracellular] | several | - | SLC7A6 | 14770309, 14770310
MAR05685: transport of leucine and phenylalanine (cytosol to extracellular) | leucine [cytosol] + Na+ [extracellular] + phenylalanine [extracellular] → leucine [extracellular] + Na+ [cytosol] + phenylalanine [cytosol] | several | - | SLC7A6 | 14770309, 14770310
MAR05729: transport of leucine and tyrosine (cytosol to extracellular) | leucine [extracellular] + Na+ [extracellular] + tyrosine [cytosol] → leucine [cytosol] + Na+ [cytosol] + tyrosine [extracellular] | several | - | - | 14770309, 14770310
MAR05700: transport of leucine and tyrosine (cytosol to extracellular) | leucine [cytosol] + Na+ [extracellular] + tyrosine [extracellular] → leucine [extracellular] + Na+ [cytosol] + tyrosine [cytosol] | several | - | - | 14770309, 14770310
MAR05731: transport of leucine and proline (cytosol to extracellular) | leucine [extracellular] + Na+ [extracellular] + proline [cytosol] → leucine [cytosol] + Na+ [cytosol] + proline [extracellular] | several | - | - | 14770309, 14770310
MAR05776: transport of leucine and valine (cytosol to extracellular) | leucine [cytosol] + Na+ [extracellular] + valine [extracellular] → leucine [extracellular] + Na+ [cytosol] + valine [cytosol] | several | - | SLC7A6 | 14770309, 14770310
MAR05733: transport of leucine and valine (cytosol to extracellular) | leucine [extracellular] + Na+ [extracellular] + valine [cytosol] → leucine [cytosol] + Na+ [cytosol] + valine [extracellular] | several | - | - | 14770309, 14770310
MAR05791: transport of leucine and threonine (cytosol to extracellular) | leucine [cytosol] + Na+ [extracellular] + threonine [extracellular] → leucine [extracellular] + Na+ [cytosol] + threonine [cytosol] | several | - | SLC7A6 | 14770309, 14770310
MAR05734: transport of leucine and threonine (cytosol to extracellular) | leucine [extracellular] + Na+ [extracellular] + threonine [cytosol] → leucine [cytosol] + Na+ [cytosol] + threonine [extracellular] | several | - | - | 14770309, 14770310
MAR05916: transport of leucine and lysine (cytosol to extracellular) | leucine [cytosol] + lysine [extracellular] → leucine [extracellular] + lysine [cytosol] | several | - | SLC7A9 and SLC7A6 and SLC3A1 | 14770309, 14770310
MAR05735: transport of homoserine and leucine (cytosol to extracellular) | homoserine [cytosol] + leucine [extracellular] + Na+ [extracellular] → homoserine [extracellular] + leucine [cytosol] + Na+ [cytosol] | several | - | - | 14770309, 14770310
MAR05948: transport of leucine and ornithine (cytosol to extracellular) | leucine [cytosol] + ornithine [extracellular] → leucine [extracellular] + ornithine [cytosol] | several | - | SLC7A9 and SLC7A6 and SLC3A1 | 14770309, 14770310
MAR05872: transport of leucine and lysine (cytosol to extracellular) | leucine [extracellular] + lysine [cytosol] + Na+ [extracellular] → leucine [cytosol] + lysine [extracellular] + Na+ [cytosol] | several | - | SLC7A6 | 14770309, 14770310
MAR06859: solute carrier (L-dopa) | L-dopa [extracellular] + leucine [cytosol] → L-dopa [cytosol] + leucine [extracellular] | several | - | SLC7A5 and SLC3A2 | 19035290, 12634921, 12063083, 11546643, 16027961, 11901210
MAR08081: transport of L-dopa (cytosol to extracellular) | L-dopa [cytosol] ⇌ L-dopa [extracellular] | several | - | SLC16A10 | -
MAR05874: transport of leucine and ornithine (cytosol to extracellular) | leucine [extracellular] + Na+ [extracellular] + ornithine [cytosol] → leucine [cytosol] + Na+ [cytosol] + ornithine [extracellular] | several | - | SLC7A6 | 14770309, 14770310
MAR06892: Transport of L-Cystine (L-Leucine antiport) by B0, +At Transporter | cystine [extracellular] + leucine [cytosol] → cystine [cytosol] + leucine [extracellular] | several | - | SLC7A9 and SLC3A1 | 10958334, 19184091, 18195088, 11546643
MAR09403: Transport of L-Kynurenine | kynurenine [extracellular] + leucine [cytosol] ⇌ kynurenine [cytosol] + leucine [extracellular] | several | 5.1.3.1 | SLC43A1 | -
MAR09274: Transport of L-Kynurenine | kynurenine [extracellular] ⇌ kynurenine [cytosol] | several | - | - | -
MAR09402: Transport of L-Kynurenine | kynurenine [extracellular] + phenylalanine [cytosol] ⇌ kynurenine [cytosol] + phenylalanine [extracellular] | several | - | SLC7A8 | -
MAR05082: transport of phenylalanine (cytosol to extracellular) | phenylalanine [cytosol] ⇌ phenylalanine [extracellular] | several | - | (SLC7A8 and SLC3A2) or SLC7A5 or SLC16A10 or SLC43A1 or SLC7A7 or SLC43A2 | 12930836, 16288981, 911815, 10049700, 10574970, 11389679, 11557028, 11564694, 12824232, 14574404
MAR05319: transport of phenylalanine (cytosol to extracellular) | Na+ [extracellular] + phenylalanine [extracellular] → Na+ [cytosol] + phenylalanine [cytosol] | several | - | SLC38A2 or SLC38A4 or SLC6A19 | -
MAR05115: transport of phenylalanine (cytosol to mitochondria) | H+ [inner mitochondria] + phenylalanine [cytosol] → H+ [mitochondria] + phenylalanine [mitochondria] | several | - | - | -
MAR05116: transport of phenylalanine (cytosol to mitochondria) | H+ [inner mitochondria] + phenylalanine [mitochondria] → H+ [mitochondria] + phenylalanine [cytosol] | several | - | - | -
MAR05502: transport of phenylalanine and serine (cytosol to extracellular) | phenylalanine [cytosol] + serine [extracellular] ⇌ phenylalanine [extracellular] + serine [cytosol] | several | - | SLC7A5 | 14770309, 14770310
MAR05523: transport of phenylalanine and tryptophan (cytosol to extracellular) | phenylalanine [cytosol] + tryptophan [extracellular] ⇌ phenylalanine [extracellular] + tryptophan [cytosol] | several | - | SLC7A5 | 14770309, 14770310
MAR05533: transport of phenylalanine and tyrosine (cytosol to extracellular) | phenylalanine [cytosol] + tyrosine [extracellular] ⇌ phenylalanine [extracellular] + tyrosine [cytosol] | several | - | SLC7A5 | 14770309, 14770310
MAR05536: transport of phenylalanine and proline (cytosol to extracellular) | phenylalanine [cytosol] + proline [extracellular] ⇌ phenylalanine [extracellular] + proline [cytosol] | several | - | SLC7A5 | 14770309, 14770310
MAR05538: transport of phenylalanine and valine (cytosol to extracellular) | phenylalanine [cytosol] + valine [extracellular] ⇌ phenylalanine [extracellular] + valine [cytosol] | several | - | SLC7A5 | 14770309, 14770310
MAR05539: transport of phenylalanine and threonine (cytosol to extracellular) | phenylalanine [cytosol] + threonine [extracellular] ⇌ phenylalanine [extracellular] + threonine [cytosol] | several | - | SLC7A5 | 14770309, 14770310
MAR05680: transport of phenylalanine and serine (cytosol to extracellular) | Na+ [extracellular] + phenylalanine [extracellular] + serine [cytosol] → Na+ [cytosol] + phenylalanine [cytosol] + serine [extracellular] | several | - | - | 14770309, 14770310
MAR05637: transport of phenylalanine and serine (cytosol to extracellular) | Na+ [extracellular] + phenylalanine [cytosol] + serine [extracellular] → Na+ [cytosol] + phenylalanine [extracellular] + serine [cytosol] | several | - | SLC7A5 | 14770309, 14770310
MAR05682: transport of phenylalanine and tryptophan (cytosol to extracellular) | Na+ [extracellular] + phenylalanine [extracellular] + tryptophan [cytosol] → Na+ [cytosol] + phenylalanine [cytosol] + tryptophan [extracellular] | several | - | SLC7A6 | 14770309, 14770310
MAR05667: transport of phenylalanine and tryptophan (cytosol to extracellular) | Na+ [extracellular] + phenylalanine [cytosol] + tryptophan [extracellular] → Na+ [cytosol] + phenylalanine [extracellular] + tryptophan [cytosol] | several | - | SLC7A5 | 14770309, 14770310
MAR05683: transport of phenylalanine and tyrosine (cytosol to extracellular) | Na+ [extracellular] + phenylalanine [extracellular] + tyrosine [cytosol] → Na+ [cytosol] + phenylalanine [cytosol] + tyrosine [extracellular] | several | - | SLC7A6 | 14770309, 14770310
MAR05698: transport of phenylalanine and tyrosine (cytosol to extracellular) | Na+ [extracellular] + phenylalanine [cytosol] + tyrosine [extracellular] → Na+ [cytosol] + phenylalanine [extracellular] + tyrosine [cytosol] | several | - | - | 14770309, 14770310
MAR05686: transport of phenylalanine and proline (cytosol to extracellular) | Na+ [extracellular] + phenylalanine [extracellular] + proline [cytosol] → Na+ [cytosol] + phenylalanine [cytosol] + proline [extracellular] | several | - | - | 14770309, 14770310
MAR05788: transport of phenylalanine and threonine (cytosol to extracellular) | Na+ [extracellular] + phenylalanine [cytosol] + threonine [extracellular] → Na+ [cytosol] + phenylalanine [extracellular] + threonine [cytosol] | several | - | SLC7A6 | 14770309, 14770310
MAR05688: transport of phenylalanine and valine (cytosol to extracellular) | Na+ [extracellular] + phenylalanine [extracellular] + valine [cytosol] → Na+ [cytosol] + phenylalanine [cytosol] + valine [extracellular] | several | - | - | 14770309, 14770310
MAR05913: transport of lysine and phenylalanine (cytosol to extracellular) | lysine [extracellular] + phenylalanine [cytosol] → lysine [cytosol] + phenylalanine [extracellular] | several | - | SLC7A9 and SLC7A6 and SLC3A1 | 14770309, 14770310
MAR05842: transport of lysine and serine (cytosol to extracellular) | lysine [cytosol] + Na+ [extracellular] + serine [extracellular] → lysine [extracellular] + Na+ [cytosol] + serine [cytosol] | several | - | SLC7A6 or SLC3A1 or SLC7A7 | 14770309, 14770310
MAR05910: transport of lysine and serine (cytosol to extracellular) | lysine [extracellular] + serine [cytosol] → lysine [cytosol] + serine [extracellular] | several | - | SLC7A9 and SLC7A6 and SLC3A1 | 14770309, 14770310
MAR05847: transport of lysine and methionine (cytosol to extracellular) | lysine [cytosol] + methionine [extracellular] + Na+ [extracellular] → lysine [extracellular] + methionine [cytosol] + Na+ [cytosol] | several | - | SLC7A6 | 14770309, 14770310
MAR05911: transport of lysine and methionine (cytosol to extracellular) | lysine [extracellular] + methionine [cytosol] → lysine [cytosol] + methionine [extracellular] | several | - | SLC7A9 and SLC7A6 and SLC3A1 | 14770309, 14770310
MAR05852: transport of lysine and tryptophan (cytosol to extracellular) | lysine [cytosol] + Na+ [extracellular] + tryptophan [extracellular] → lysine [extracellular] + Na+ [cytosol] + tryptophan [cytosol] | several | - | SLC7A6 | 14770309, 14770310
MAR05912: transport of lysine and tryptophan (cytosol to extracellular) | lysine [extracellular] + tryptophan [cytosol] → lysine [cytosol] + tryptophan [extracellular] | several | - | SLC7A9 and SLC7A6 and SLC3A1 | 14770309, 14770310
MAR05857: transport of lysine and phenylalanine (cytosol to extracellular) | lysine [cytosol] + Na+ [extracellular] + phenylalanine [extracellular] → lysine [extracellular] + Na+ [cytosol] + phenylalanine [cytosol] | several | - | SLC7A6 | 14770309, 14770310
MAR05914: transport of lysine and tyrosine (cytosol to extracellular) | lysine [extracellular] + tyrosine [cytosol] → lysine [cytosol] + tyrosine [extracellular] | several | - | SLC7A9 and SLC7A6 and SLC3A1 | 14770309, 14770310
MAR05862: transport of lysine and tyrosine (cytosol to extracellular) | lysine [cytosol] + Na+ [extracellular] + tyrosine [extracellular] → lysine [extracellular] + Na+ [cytosol] + tyrosine [cytosol] | several | - | SLC7A6 | 14770309, 14770310
MAR05917: transport of lysine and proline (cytosol to extracellular) | lysine [extracellular] + proline [cytosol] → lysine [cytosol] + proline [extracellular] | several | - | SLC7A9 and SLC7A6 and SLC3A1 | 14770309, 14770310
MAR05877: transport of lysine and proline (cytosol to extracellular) | lysine [cytosol] + Na+ [extracellular] + proline [extracellular] → lysine [extracellular] + Na+ [cytosol] + proline [cytosol] | several | - | SLC7A6 | 14770309, 14770310
MAR05919: transport of lysine and valine (cytosol to extracellular) | lysine [extracellular] + valine [cytosol] → lysine [cytosol] + valine [extracellular] | several | - | SLC7A9 and SLC7A6 and SLC3A1 | 14770309, 14770310
MAR05887: transport of lysine and valine (cytosol to extracellular) | lysine [cytosol] + Na+ [extracellular] + valine [extracellular] → lysine [extracellular] + Na+ [cytosol] + valine [cytosol] | several | - | SLC7A6 | 14770309, 14770310
MAR05920: transport of lysine and threonine (cytosol to extracellular) | lysine [extracellular] + threonine [cytosol] → lysine [cytosol] + threonine [extracellular] | several | - | SLC7A9 and SLC7A6 and SLC3A1 | 14770309, 14770310
MAR05892: transport of lysine and threonine (cytosol to extracellular) | lysine [cytosol] + Na+ [extracellular] + threonine [extracellular] → lysine [extracellular] + Na+ [cytosol] + threonine [cytosol] | several | - | SLC7A6 | 14770309, 14770310
MAR05921: transport of homoserine and lysine (cytosol to extracellular) | homoserine [cytosol] + lysine [extracellular] → homoserine [extracellular] + lysine [cytosol] | several | - | SLC7A9 and SLC7A6 and SLC3A1 | 14770309, 14770310
MAR06302: transport of lysine and ornithine (cytosol to mitochondria) | H+ [inner mitochondria] + lysine [cytosol] + ornithine [mitochondria] → H+ [mitochondria] + lysine [mitochondria] + ornithine [cytosol] | several | - | SLC25A15 or SLC25A2 | 14598172
MAR06301: transport of lysine and ornithine (cytosol to mitochondria) | H+ [inner mitochondria] + lysine [mitochondria] + ornithine [cytosol] → H+ [mitochondria] + lysine [cytosol] + ornithine [mitochondria] | several | - | SLC25A15 or SLC25A2 | 14598172
MAR06304: transport of histidine and lysine (cytosol to mitochondria) | H+ [inner mitochondria] + histidine [mitochondria] + lysine [cytosol] → H+ [mitochondria] + histidine [cytosol] + lysine [mitochondria] | several | - | SLC25A2 | 14598172
MAR06303: transport of histidine and lysine (cytosol to mitochondria) | H+ [cytosol] + histidine [cytosol] + lysine [mitochondria] → H+ [mitochondria] + histidine [mitochondria] + lysine [cytosol] | several | - | SLC25A2 | 14598172
MAR06314: transport of histidine and ornithine (cytosol to mitochondria) | H+ [inner mitochondria] + histidine [mitochondria] + ornithine [cytosol] → H+ [mitochondria] + histidine [cytosol] + ornithine [mitochondria] | several | - | SLC25A2 | 14598172
MAR06313: transport of histidine and ornithine (cytosol to mitochondria) | H+ [cytosol] + histidine [cytosol] + ornithine [mitochondria] → H+ [mitochondria] + histidine [mitochondria] + ornithine [cytosol] | several | - | SLC25A15 or SLC25A2 | 14598172
MAR06326: transport of histidine (cytosol to mitochondria) | H+ [inner mitochondria] + histidine [mitochondria] → H+ [mitochondria] + histidine [cytosol] | several | - | SLC25A2 | 14598172, 8132483
MAR06325: transport of histidine (cytosol to mitochondria) | H+ [inner mitochondria] + histidine [cytosol] → H+ [mitochondria] + histidine [mitochondria] | several | - | SLC25A2 | -
MAR05854: transport of ornithine and tryptophan (cytosol to extracellular) | Na+ [extracellular] + ornithine [cytosol] + tryptophan [extracellular] → Na+ [cytosol] + ornithine [extracellular] + tryptophan [cytosol] | several | - | SLC7A6 | 14770309, 14770310
MAR05943: transport of methionine and ornithine (cytosol to extracellular) | methionine [cytosol] + ornithine [extracellular] → methionine [extracellular] + ornithine [cytosol] | several | - | SLC7A9 and SLC7A6 and SLC3A1 | 14770309, 14770310
MAR05656: transport of methionine and proline (cytosol to extracellular) | methionine [extracellular] + Na+ [extracellular] + proline [cytosol] → methionine [cytosol] + Na+ [cytosol] + proline [extracellular] | several | - | SLC7A5 | 14770309, 14770310
MAR05322: transport of proline (cytosol to extracellular) | Na+ [extracellular] + proline [extracellular] → Na+ [cytosol] + proline [cytosol] | several | - | SLC6A7 or SLC6A15 or SLC38A1 or SLC38A2 or SLC38A4 or SLC6A20 | 12845534, 10823827, 11452978, 15632147
MAR01650: Transport of L-Proline via Proton Symport, Reversible, Lysosomal | H+ [lysosome] + proline [lysosome] ⇌ H+ [cytosol] + proline [cytosol] | several | 1.14.11.2 | SLC36A1 | 11390972, 11959859
MAR01654: Transport of L-Proline, Mitochondrial | proline [cytosol] → proline [mitochondria] | several | 1.5.5.2 | - | -
MAR05126: transport of proline (cytosol to mitochondria) | H+ [inner mitochondria] + proline [mitochondria] → H+ [mitochondria] + proline [cytosol] | several | - | - | -
MAR04963: transport of glutamate and proline (cytosol to mitochondria) | glutamate [mitochondria] + proline [cytosol] → glutamate [cytosol] + proline [mitochondria] | several | - | - | 11004451, 8898903
MAR03825: transport of aspartate and glutamate (cytosol to mitochondria) | aspartate [mitochondria] + glutamate [cytosol] + H+ [inner mitochondria] → aspartate [cytosol] + glutamate [mitochondria] + H+ [mitochondria] | several | - | SLC25A13 or SLC25A12 | 14598172, 18406340
MAR03863: transport of 3-sulfinoalanine and aspartate (cytosol to mitochondria) | 3-sulfinoalanine [cytosol] + aspartate [mitochondria] ⇌ 3-sulfinoalanine [mitochondria] + aspartate [cytosol] | several | - | SLC25A13 or SLC25A12 | -
MAR03864: transport of 3-sulfinoalanine and glutamate (cytosol to mitochondria) | 3-sulfinoalanine [mitochondria] + glutamate [cytosol] + H+ [inner mitochondria] → 3-sulfinoalanine [cytosol] + glutamate [mitochondria] + H+ [mitochondria] | several | - | SLC25A13 or SLC25A12 | -
MAR09737: transport of aspartate (cytosol to extracellular) | aspartate [cytosol] → aspartate [extracellular] | several | - | - | -
MAR05328: transport of aspartate (cytosol to extracellular) | aspartate [extracellular] + Na+ [extracellular] → aspartate [cytosol] + Na+ [cytosol] | several | - | SLC1A3 or SLC1A6 or SLC1A1 or SLC1A2 | 10823827
MAR05447: transport of aspartate (cytosol to extracellular) | aspartate [extracellular] + H+ [extracellular] + K+ [cytosol] + 3 Na+ [extracellular] → aspartate [cytosol] + H+ [cytosol] + K+ [extracellular] + 3 Na+ [cytosol] | several | - | SLC1A3 or SLC1A6 or SLC1A1 or SLC1A2 or SLC1A7 | 14530974
MAR07811: Aspartate Intake by System Asct-1 Transporter | aspartate [extracellular] + Na+ [extracellular] + proline [cytosol] → aspartate [cytosol] + Na+ [cytosol] + proline [extracellular] | several | - | - | 14502423, 11824937
MAR05506: transport of proline and serine (cytosol to extracellular) | proline [cytosol] + serine [extracellular] ⇌ proline [extracellular] + serine [cytosol] | several | - | SLC7A5 | 14770309, 14770310
MAR05527: transport of proline and tryptophan (cytosol to extracellular) | proline [cytosol] + tryptophan [extracellular] ⇌ proline [extracellular] + tryptophan [cytosol] | several | - | SLC7A5 or ABCA1 | 14770309, 14770310
MAR05544: transport of proline and tyrosine (cytosol to extracellular) | proline [cytosol] + tyrosine [extracellular] ⇌ proline [extracellular] + tyrosine [cytosol] | several | - | SLC7A5 | 14770309, 14770310
MAR05564: transport of proline and valine (cytosol to extracellular) | proline [cytosol] + valine [extracellular] ⇌ proline [extracellular] + valine [cytosol] | several | - | SLC7A5 | 14770309, 14770310
MAR05565: transport of proline and threonine (cytosol to extracellular) | proline [cytosol] + threonine [extracellular] ⇌ proline [extracellular] + threonine [cytosol] | several | - | - | 14770309, 14770310
MAR05740: transport of proline and serine (cytosol to extracellular) | Na+ [extracellular] + proline [extracellular] + serine [cytosol] → Na+ [cytosol] + proline [cytosol] + serine [extracellular] | several | - | - | 14770309, 14770310
MAR05087: transport of proline (cytosol to extracellular) | proline [cytosol] → proline [extracellular] | several | - | SLC7A8 or SLC36A1 or SLC43A1 or SLC7A7 | 12930836, 16288981, 911815, 10049700, 10574970, 11389679, 11557028, 11564694, 12824232, 14574404
MAR05742: transport of proline and tryptophan (cytosol to extracellular) | Na+ [extracellular] + proline [extracellular] + tryptophan [cytosol] → Na+ [cytosol] + proline [cytosol] + tryptophan [extracellular] | several | - | - | 14770309, 14770310
MAR05125: transport of proline (cytosol to mitochondria) | H+ [inner mitochondria] + proline [cytosol] → H+ [mitochondria] + proline [mitochondria] | several | - | - | 11004451
MAR05641: transport of proline and serine (cytosol to extracellular) | Na+ [extracellular] + proline [cytosol] + serine [extracellular] → Na+ [cytosol] + proline [extracellular] + serine [cytosol] | several | - | SLC7A5 | 14770309, 14770310
MAR05748: transport of proline and valine (cytosol to extracellular) | Na+ [extracellular] + proline [extracellular] + valine [cytosol] → Na+ [cytosol] + proline [cytosol] + valine [extracellular] | several | - | - | 14770309, 14770310
MAR05671: transport of proline and tryptophan (cytosol to extracellular) | Na+ [extracellular] + proline [cytosol] + tryptophan [extracellular] → Na+ [cytosol] + proline [extracellular] + tryptophan [cytosol] | several | - | SLC7A5 | 14770309, 14770310
MAR05749: transport of proline and threonine (cytosol to extracellular) | Na+ [extracellular] + proline [extracellular] + threonine [cytosol] → Na+ [cytosol] + proline [cytosol] + threonine [extracellular] | several | - | - | 14770309, 14770310
MAR05701: transport of proline and tyrosine (cytosol to extracellular) | Na+ [extracellular] + proline [cytosol] + tyrosine [extracellular] → Na+ [cytosol] + proline [extracellular] + tyrosine [cytosol] | several | - | - | 14770309, 14770310
MAR05750: transport of homoserine and proline (cytosol to extracellular) | homoserine [cytosol] + Na+ [extracellular] + proline [extracellular] → homoserine [extracellular] + Na+ [cytosol] + proline [cytosol] | several | - | - | 14770309, 14770310
MAR05777: transport of proline and valine (cytosol to extracellular) | Na+ [extracellular] + proline [cytosol] + valine [extracellular] → Na+ [cytosol] + proline [extracellular] + valine [cytosol] | several | - | - | 14770309, 14770310
MAR05879: transport of ornithine and proline (cytosol to extracellular) | Na+ [extracellular] + ornithine [cytosol] + proline [extracellular] → Na+ [cytosol] + ornithine [extracellular] + proline [cytosol] | several | - | SLC7A6 | 14770309, 14770310
MAR05944: transport of ornithine and tryptophan (cytosol to extracellular) | ornithine [extracellular] + tryptophan [cytosol] → ornithine [cytosol] + tryptophan [extracellular] | several | - | SLC7A9 and SLC7A6 and SLC3A1 | 14770309, 14770310
MAR05859: transport of ornithine and phenylalanine (cytosol to extracellular) | Na+ [extracellular] + ornithine [cytosol] + phenylalanine [extracellular] → Na+ [cytosol] + ornithine [extracellular] + phenylalanine [cytosol] | several | - | SLC7A6 | 14770309, 14770310
MAR05945: transport of ornithine and phenylalanine (cytosol to extracellular) | ornithine [extracellular] + phenylalanine [cytosol] → ornithine [cytosol] + phenylalanine [extracellular] | several | - | SLC7A9 and SLC7A6 and SLC3A1 | 14770309, 14770310
MAR05864: transport of ornithine and tyrosine (cytosol to extracellular) | Na+ [extracellular] + ornithine [cytosol] + tyrosine [extracellular] → Na+ [cytosol] + ornithine [extracellular] + tyrosine [cytosol] | several | - | SLC7A6 | 14770309, 14770310
MAR05946: transport of ornithine and tyrosine (cytosol to extracellular) | ornithine [extracellular] + tyrosine [cytosol] → ornithine [cytosol] + tyrosine [extracellular] | several | - | SLC7A9 and SLC7A6 and SLC3A1 | 14770309, 14770310
MAR05869: transport of cysteine and ornithine (cytosol to extracellular) | cysteine [extracellular] + Na+ [extracellular] + ornithine [cytosol] → cysteine [cytosol] + Na+ [cytosol] + ornithine [extracellular] | several | - | SLC7A6 | 14770309, 14770310
MAR05949: transport of ornithine and proline (cytosol to extracellular) | ornithine [extracellular] + proline [cytosol] → ornithine [cytosol] + proline [extracellular] | several | - | SLC7A9 and SLC7A6 and SLC3A1 | 14770309, 14770310
MAR05889: transport of ornithine and valine (cytosol to extracellular) | Na+ [extracellular] + ornithine [cytosol] + valine [extracellular] → Na+ [cytosol] + ornithine [extracellular] + valine [cytosol] | several | - | SLC7A6 | 14770309, 14770310
MAR05950: transport of asparagine and ornithine (cytosol to extracellular) | asparagine [cytosol] + ornithine [extracellular] → asparagine [extracellular] + ornithine [cytosol] | several | - | SLC7A9 and SLC7A6 and SLC3A1 | 14770309, 14770310
MAR05894: transport of ornithine and threonine (cytosol to extracellular) | Na+ [extracellular] + ornithine [cytosol] + threonine [extracellular] → Na+ [cytosol] + ornithine [extracellular] + threonine [cytosol] | several | - | SLC7A6 | 14770309, 14770310
MAR05951: transport of ornithine and valine (cytosol to extracellular) | ornithine [extracellular] + valine [cytosol] → ornithine [cytosol] + valine [extracellular] | several | - | SLC7A9 and SLC7A6 and SLC3A1 | 14770309, 14770310
MAR05089: transport of valine (cytosol to extracellular) | valine [cytosol] ⇌ valine [extracellular] | several | - | (SLC7A8 and SLC3A2) or SLC7A5 or SLC36A1 or SLC43A1 or SLC7A7 or SLC43A2 | 12930836, 16288981, 911815, 10049700, 10574970, 11389679, 11557028, 11564694, 12824232, 14574404
MAR05314: transport of valine (cytosol to extracellular) | Na+ [extracellular] + valine [extracellular] → Na+ [cytosol] + valine [cytosol] | several | - | SLC6A15 or SLC6A19 | 12930836, 17322374
MAR01821: Valine Reversible Mitochondrial Transport | valine [cytosol] ⇌ valine [mitochondria] | several | - | - | 11004451
MAR05118: transport of valine (cytosol to mitochondria) | H+ [inner mitochondria] + valine [cytosol] → H+ [mitochondria] + valine [mitochondria] | several | - | - | -
MAR05508: transport of serine and valine (cytosol to extracellular) | serine [cytosol] + valine [extracellular] ⇌ serine [extracellular] + valine [cytosol] | several | - | SLC7A5 | 14770309, 14770310
MAR05501: transport of serine and tryptophan (cytosol to extracellular) | serine [cytosol] + tryptophan [extracellular] ⇌ serine [extracellular] + tryptophan [cytosol] | several | - | SLC7A5 | 14770309, 14770310
MAR05509: transport of serine and threonine (cytosol to extracellular) | serine [cytosol] + threonine [extracellular] ⇌ serine [extracellular] + threonine [cytosol] | several | - | SLC7A5 | 14770309, 14770310
MAR05636: transport of serine and tryptophan (cytosol to extracellular) | Na+ [extracellular] + serine [extracellular] + tryptophan [cytosol] → Na+ [cytosol] + serine [cytosol] + tryptophan [extracellular] | several | - | SLC7A6 or SLC7A5 | 14770309, 14770310
MAR05665: transport of serine and tryptophan (cytosol to extracellular) | Na+ [extracellular] + serine [cytosol] + tryptophan [extracellular] → Na+ [cytosol] + serine [extracellular] + tryptophan [cytosol] | several | - | SLC7A5 | 14770309, 14770310
MAR05638: transport of serine and tyrosine (cytosol to extracellular) | Na+ [extracellular] + serine [extracellular] + tyrosine [cytosol] → Na+ [cytosol] + serine [cytosol] + tyrosine [extracellular] | several | - | SLC7A5 | 14770309, 14770310
MAR05695: transport of serine and tyrosine (cytosol to extracellular) | Na+ [extracellular] + serine [cytosol] + tyrosine [extracellular] → Na+ [cytosol] + serine [extracellular] + tyrosine [cytosol] | several | - | SLC7A6 | 14770309, 14770310
MAR05643: transport of serine and valine (cytosol to extracellular) | Na+ [extracellular] + serine [extracellular] + valine [cytosol] → Na+ [cytosol] + serine [cytosol] + valine [extracellular] | several | - | SLC7A5 | 14770309, 14770310
MAR05785: transport of serine and threonine (cytosol to extracellular) | Na+ [extracellular] + serine [cytosol] + threonine [extracellular] → Na+ [cytosol] + serine [extracellular] + threonine [cytosol] | several | - | SLC7A6 or SLC1A5 or SLC1A4 | 14770309, 14770310
MAR05644: transport of serine and threonine (cytosol to extracellular) | Na+ [extracellular] + serine [extracellular] + threonine [cytosol] → Na+ [cytosol] + serine [cytosol] + threonine [extracellular] | several | - | SLC1A5 or SLC1A4 | 14770309, 14770310
MAR08687: transport of cystine and serine (cytosol to extracellular) | cystine [extracellular] + serine [cytosol] → cystine [cytosol] + serine [extracellular] | several | - | SLC7A9 and SLC7A6 and SLC3A1 | -
MAR06374: transport of serine (cytosol to extracellular) | H+ [extracellular] + serine [extracellular] → H+ [cytosol] + serine [cytosol] | several | - | SLC36A1 or SLC36A3 or SLC36A2 | 12748860
MAR06375: transport of serine (cytosol to extracellular) | Na+ [extracellular] + serine [extracellular] → Na+ [cytosol] + serine [cytosol] | several | - | SLC6A15 or SLC38A1 or SLC38A2 or SLC38A4 or SLC6A19 | 12845534, 10823827, 11452978, 15632147